One subsystem of iEKO11_1354 (pascalaldo/bigg_models_data), a genome-scale metabolic model of an organism or community that the file does not name: 45 reactions and 85 genes.
The model file names no subsystems; reactions are grouped by the subsystem or pathway that their identifiers have in BiGG, VMH, KEGG or MetaCyc, so a group may be only a fragment of its pathway.

reaction | equation | compartment | EC | gene rule | PMID
ATP synthase (four protons for one ATP) (periplasm) | ADP [cytosol] + 4 H+ [periplasm] + Phosphate [cytosol] <-> ATP [cytosol] + H2O [cytosol] + 3 H+ [cytosol] | several | 3.6.3.14 | ((EKO11_4609 and EKO11_4608 and EKO11_4607) and (EKO11_4614 and EKO11_4613 and EKO11_4612 and EKO11_4611 and EKO11_4610) and EKO11_4606) or ((EKO11_4609 and EKO11_4608 and EKO11_4607) and (EKO11_4614 and EKO11_4613 and EKO11_4612 and EKO11_4611 and EKO11_4610)) | -
gamma-butyrobetainyl-CoA: carnitine CoA transferase | gamma-butyrobetainyl-CoA + L-Carnitine <-> L-Carnitinyl-CoA + gamma-butyrobetaine | cytosol | 2.8.3.21 | EKO11_3874 | -
carnitine-CoA racemase | L-Carnitinyl-CoA <-> D-carnitinyl-CoA | cytosol | 5.1.1 | EKO11_3876 | -
crotonobetainyl-CoA: carnitine CoA transferase | L-Carnitine + crotonobetainyl-CoA <-> L-Carnitinyl-CoA + crotonobetaine | cytosol | 2.8.3.21 | EKO11_3874 | -
Carnityl-CoA dehydratse | L-Carnitinyl-CoA <-> crotonobetainyl-CoA + H2O | cytosol | 4.2.1.149 | EKO11_3876 | -
Crotonobetaine-CoA Ligase | ATP + Coenzyme A + crotonobetaine -> ADP + crotonobetainyl-CoA + Phosphate | cytosol | - | EKO11_3875 | -
Carnitine-CoA Ligase | ATP + Coenzyme A + L-Carnitine -> ADP + L-Carnitinyl-CoA + Phosphate | cytosol | - | EKO11_3875 | -
D-Carnitine-CoA Ligase | ATP + Coenzyme A + D-Carnitine -> ADP + D-carnitinyl-CoA + Phosphate | cytosol | - | EKO11_3875 | -
cytochrome oxidase bd (ubiquinol-8: 2 protons) (periplasm) | 2 H+ [cytosol] + 0.5 O2 [cytosol] + Ubiquinol-8 [cytosol] -> H2O [cytosol] + 2 H+ [periplasm] + Ubiquinone-8 [cytosol] | several | - | EKO11_2853 and EKO11_2852 | -
cytochrome oxidase bo3 (ubiquinol-8: 4 protons) (periplasm) | 4 H+ [cytosol] + 0.5 O2 [cytosol] + Ubiquinol-8 [cytosol] -> H2O [cytosol] + 4 H+ [periplasm] + Ubiquinone-8 [cytosol] | several | - | EKO11_3417 and EKO11_3416 and EKO11_3415 and EKO11_3414 | -
formate dehydrogenase (quinone-8) (periplasm) | Formate [periplasm] + 2 H+ [cytosol] + Ubiquinone-8 [cytosol] -> CO2 [periplasm] + H+ [periplasm] + Ubiquinol-8 [cytosol] | several | - | (EKO11_4465 and EKO11_4464 and EKO11_4463) or (EKO11_2346 and EKO11_2345 and EKO11_2344) | -
glycerol-3-phosphate dehydrogenase (ubiquinone-8) | Glycerol 3-phosphate + Ubiquinone-8 -> Dihydroxyacetone phosphate + Ubiquinol-8 | cytosol | - | (EKO11_1520 and EKO11_1519 and EKO11_1518) or EKO11_0318 | -
Glucose dehydrogenase (ubiquinone-8 as acceptor) (periplasm) | D-Glucose [periplasm] + H2O [periplasm] + Ubiquinone-8 [cytosol] -> D-Gluconate [periplasm] + H+ [periplasm] + Ubiquinol-8 [cytosol] | several | - | EKO11_3792 or EKO11_3048 | -
hydrogenase (ubiquinone-8: 2 protons) (periplasm) | H2 [cytosol] + 2 H+ [cytosol] + Ubiquinone-8 [cytosol] -> 2 H+ [periplasm] + Ubiquinol-8 [cytosol] | several | - | (EKO11_2859 and EKO11_2858 and EKO11_2857) or (EKO11_0719 and EKO11_0718 and EKO11_0717 and EKO11_0716) or (EKO11_1055 and EKO11_1054 and EKO11_1247 and EKO11_1052 and EKO11_1051 and EKO11_1050) | -
D-lactate dehydrogenase | D-Lactate + Ubiquinone-8 -> Pyruvate + Ubiquinol-8 | cytosol | - | EKO11_1621 | -
pyruvate oxidase | H2O + Pyruvate + Ubiquinone-8 -> Acetate + CO2 + Ubiquinol-8 | cytosol | - | EKO11_2965 | -
NADH dehydrogenase (ubiquinone-8 & 3 protons) (periplasm) | 4 H+ [cytosol] + Nicotinamide adenine dinucleotide - reduced [cytosol] + Ubiquinone-8 [cytosol] -> 3 H+ [periplasm] + Nicotinamide adenine dinucleotide [cytosol] + Ubiquinol-8 [cytosol] | several | 1.6.5.3 | EKO11_1491 and EKO11_1490 and EKO11_1489 and EKO11_1488 and EKO11_1487 and EKO11_1486 and EKO11_1485 and EKO11_1484 and EKO11_1483 and EKO11_1482 and EKO11_1481 and EKO11_1480 and EKO11_1479 | -
NADH dehydrogenase (ubiquinone-8 ) | H+ + Nicotinamide adenine dinucleotide - reduced + Ubiquinone-8 -> Nicotinamide adenine dinucleotide + Ubiquinol-8 | cytosol | - | EKO11_2725 | -
NADPH Quinone Reductase (Ubiquinone-8) | H+ + Nicotinamide adenine dinucleotide phosphate - reduced + Ubiquinone-8 -> Nicotinamide adenine dinucleotide phosphate + Ubiquinol-8 | cytosol | - | EKO11_0690 | -
NAD transhydrogenase | Nicotinamide adenine dinucleotide + Nicotinamide adenine dinucleotide phosphate - reduced -> Nicotinamide adenine dinucleotide - reduced + Nicotinamide adenine dinucleotide phosphate | cytosol | 1.6.1.1, 1.6.1.2, 1.6.1.3 | EKO11_4350 or (EKO11_2175 and EKO11_2174) | -
Nitrate reductase (Ubiquinol-8) (periplasm) | 2 H+ [cytosol] + Nitrate [cytosol] + Ubiquinol-8 [cytosol] -> H2O [cytosol] + 2 H+ [periplasm] + Nitrite [cytosol] + Ubiquinone-8 [cytosol] | several | - | (EKO11_2355 and EKO11_2354 and EKO11_2624 and EKO11_2625) or (EKO11_2625 and EKO11_2624 and EKO11_2623 and EKO11_2622) | -
nitrite Reductase (NADH) | 5 H+ + 3 Nicotinamide adenine dinucleotide - reduced + Nitrite -> 2 H2O + 3 Nicotinamide adenine dinucleotide + Ammonium | cytosol | 1.7.1.15, 1.7.1.4 | EKO11_0379 and EKO11_0378 | -
quinol monooxygenase (Ubiquinol-8) | 2 O2 + Ubiquinol-8 -> 2 H+ + 2 Superoxide anion + Ubiquinone-8 | cytosol | - | EKO11_0689 | -
succinate dehydrogenase (irreversible) | Ubiquinone-8 + Succinate -> Fumarate + Ubiquinol-8 | cytosol | - | EKO11_3158 and EKO11_3157 and EKO11_3156 and EKO11_3155 | -
NAD(P) transhydrogenase (periplasm) | 2 H+ [periplasm] + Nicotinamide adenine dinucleotide - reduced [cytosol] + Nicotinamide adenine dinucleotide phosphate [cytosol] -> 2 H+ [cytosol] + Nicotinamide adenine dinucleotide [cytosol] + Nicotinamide adenine dinucleotide phosphate - reduced [cytosol] | several | 1.6.1.1 | EKO11_2175 and EKO11_2174 | -
thioredoxin reductase (NADPH) | H+ + Nicotinamide adenine dinucleotide phosphate - reduced + Oxidized thioredoxin -> Nicotinamide adenine dinucleotide phosphate + Reduced thioredoxin | cytosol | 1.6.4.5, 1.8.1.9 | (EKO11_4576 and EKO11_2949) or (EKO11_2949 and EKO11_1151) | -
cytochrome oxidase bd (menaquinol-8: 2 protons) (periplasm) | 2 H+ [cytosol] + Menaquinol 8 [cytosol] + 0.5 O2 [cytosol] -> H2O [cytosol] + 2 H+ [periplasm] + Menaquinone 8 [cytosol] | several | - | EKO11_2853 and EKO11_2852 | -
Formate Dehydrogenase (menaquinone-8) (periplasm) | Formate [periplasm] + 2 H+ [cytosol] + Menaquinone 8 [cytosol] -> CO2 [periplasm] + H+ [periplasm] + Menaquinol 8 [cytosol] | several | - | (EKO11_2346 and EKO11_2345 and EKO11_2344) or (EKO11_4465 and EKO11_4464 and EKO11_4463) | -
Dimethyl sulfoxide reductase (Menaquinol 8) | Dimethyl sulfoxide + Menaquinol 8 -> Dimethyl sulfide + H2O + Menaquinone 8 | cytosol | - | EKO11_2191 and EKO11_2190 and EKO11_2189 and EKO11_2188 | -
glycerol-3-phosphate dehydrogenase (menaquinone-8) | Glycerol 3-phosphate + Menaquinone 8 -> Dihydroxyacetone phosphate + Menaquinol 8 | cytosol | - | EKO11_1520 and EKO11_1519 and EKO11_1518 | -
Nitrate reductase (Menaquinol-8) (periplasm) | 2 H+ [cytosol] + Menaquinol 8 [cytosol] + Nitrate [cytosol] -> H2O [cytosol] + 2 H+ [periplasm] + Menaquinone 8 [cytosol] + Nitrite [cytosol] | several | - | (EKO11_2355 and EKO11_2354 and EKO11_2624 and EKO11_2625) or (EKO11_2625 and EKO11_2624 and EKO11_2623 and EKO11_2622) | -
Hydrogenase (menaquinone8: 2 protons) (periplasm) | H2 [cytosol] + 2 H+ [cytosol] + Menaquinone 8 [cytosol] -> 2 H+ [periplasm] + Menaquinol 8 [cytosol] | several | - | (EKO11_2859 and EKO11_2858 and EKO11_2857) or (EKO11_0719 and EKO11_0718 and EKO11_0717 and EKO11_0716) | -
quinol monooxygenase (menaquinol 8) | Menaquinol 8 + 2 O2 -> 2 H+ + Menaquinone 8 + 2 Superoxide anion | cytosol | - | EKO11_0689 | -
NADH dehydrogenase (menaquinone-8 & 0 protons) | H+ + Menaquinone 8 + Nicotinamide adenine dinucleotide - reduced -> Menaquinol 8 + Nicotinamide adenine dinucleotide | cytosol | - | EKO11_2725 | -
Trimethylamine N-oxide reductase (menaquinol 8) | H+ + Menaquinol 8 + Trimethylamine N-oxide -> H2O + Menaquinone 8 + trimethylamine | cytosol | - | EKO11_2191 and EKO11_2190 and EKO11_2189 and EKO11_2188 | -
NADH dehydrogenase (menaquinone-8 & 3 protons) (periplasm) | 4 H+ [cytosol] + Menaquinone 8 [cytosol] + Nicotinamide adenine dinucleotide - reduced [cytosol] -> 3 H+ [periplasm] + Menaquinol 8 [cytosol] + Nicotinamide adenine dinucleotide [cytosol] | several | 1.6.5.3 | EKO11_1491 and EKO11_1490 and EKO11_1489 and EKO11_1488 and EKO11_1487 and EKO11_1486 and EKO11_1485 and EKO11_1484 and EKO11_1483 and EKO11_1482 and EKO11_1481 and EKO11_1480 and EKO11_1479 | -
Trimethylamine N-oxide reductase (menaquinol 8) (periplasm) | H+ [periplasm] + Menaquinol 8 [cytosol] + Trimethylamine N-oxide [periplasm] -> H2O [periplasm] + Menaquinone 8 [cytosol] + trimethylamine [periplasm] | several | - | EKO11_2834 and EKO11_2833 | -
NADPH Quinone Reductase (Menaquinone-8) | H+ + Menaquinone 8 + Nicotinamide adenine dinucleotide phosphate - reduced -> Menaquinol 8 + Nicotinamide adenine dinucleotide phosphate | cytosol | - | EKO11_0690 | -
Dimethyl sulfoxide reductase (Menaquinol 8) (periplasm) | Dimethyl sulfoxide [periplasm] + Menaquinol 8 [cytosol] -> Dimethyl sulfide [periplasm] + H2O [periplasm] + Menaquinone 8 [cytosol] | several | - | - | -
glycerol-3-phosphate dehydrogenase (demethylmenaquinone-8) | 2-Demethylmenaquinone 8 + Glycerol 3-phosphate -> 2-Demethylmenaquinol 8 + Dihydroxyacetone phosphate | cytosol | 1.1.99.5 | EKO11_1520 and EKO11_1519 and EKO11_1518 | -
Trimethylamine N-oxide reductase (demethylmenaquinol 8) (periplasm) | 2-Demethylmenaquinol 8 [cytosol] + H+ [periplasm] + Trimethylamine N-oxide [periplasm] -> 2-Demethylmenaquinone 8 [cytosol] + H2O [periplasm] + trimethylamine [periplasm] | several | - | EKO11_2834 and EKO11_2833 | -
Hydrogenase (Demethylmenaquinone-8: 2 protons) (periplasm) | 2-Demethylmenaquinone 8 [cytosol] + H2 [cytosol] + 2 H+ [cytosol] -> 2-Demethylmenaquinol 8 [cytosol] + 2 H+ [periplasm] | several | 1.18.99.1 | (EKO11_2859 and EKO11_2858 and EKO11_2857) or (EKO11_0719 and EKO11_0718 and EKO11_0717 and EKO11_0716) | -
NADH dehydrogenase (demethylmenaquinone-8 & 3 protons) (periplasm) | 2-Demethylmenaquinone 8 [cytosol] + 4 H+ [cytosol] + Nicotinamide adenine dinucleotide - reduced [cytosol] -> 2-Demethylmenaquinol 8 [cytosol] + 3 H+ [periplasm] + Nicotinamide adenine dinucleotide [cytosol] | several | 1.6.5.3 | EKO11_1491 and EKO11_1490 and EKO11_1489 and EKO11_1488 and EKO11_1487 and EKO11_1486 and EKO11_1485 and EKO11_1484 and EKO11_1483 and EKO11_1482 and EKO11_1481 and EKO11_1480 and EKO11_1479 | -
NADH dehydrogenase (demethylmenaquinone-8 & 0 protons) | 2-Demethylmenaquinone 8 + H+ + Nicotinamide adenine dinucleotide - reduced -> 2-Demethylmenaquinol 8 + Nicotinamide adenine dinucleotide | cytosol | - | EKO11_2725 | -
NADPH Quinone Reductase (2-Demethylmenaquinone-8) | 2-Demethylmenaquinone 8 + H+ + Nicotinamide adenine dinucleotide phosphate - reduced -> 2-Demethylmenaquinol 8 + Nicotinamide adenine dinucleotide phosphate | cytosol | - | EKO11_0690 | -

Subsystem: Oxidative Phosphorylation